One subsystem of The Consensus Genome-Scale Metabolic Model of Yeast (hongzhonglu/digital_cell_course), a genome-scale metabolic model of Saccharomyces cerevisiae S288C: 4 reactions and 3 genes.

- 3-aminopropanal + H2O + NAD -> beta-alanine + 2 H+ + NADH in the cytoplasm. aldehyde dehydrogenase (3-aminopropanal, NAD) (EC 1.2.1.3), encoded by HFD1 or ALD3 or ALD2. PMID 12586697. KEGG R00904; MetaNetX MNXR95748.
- 2-oxoglutarate + beta-alanine <-> L-glutamate + 3-oxopropanoate in the cytoplasm. beta-alanine:2-oxoglutarate aminotransferase (EC 2.6.1.19, 2.6.1.55), no gene assigned. KEGG R00908; MetaNetX MNXR95862. metabolites observed in metabolomics data (PR #156)
- CoA + NAD + 3-oxopropanoate -> acetyl-CoA + CO2 + NADH in the cytoplasm. 3-Oxopropanoate:NAD+ oxidoreductase (decarboxylating, CoA-acetylating) (EC 1.2.1.-, 1.2.1.18, 1.2.1.27), no gene assigned. KEGG R00705; MetaNetX MNXR101665. metabolites observed in metabolomics data (PR #156)
- CoA + NADP(+) + 3-oxopropanoate -> acetyl-CoA + CO2 + NADPH in the cytoplasm. 3-Oxopropanoate:NADP+ oxidoreductase (decarboxylating, CoA-acetylating) (EC 1.2.1.-, 1.2.1.18), no gene assigned. KEGG R00706; MetaNetX MNXR106650. metabolites observed in metabolomics data (PR #156)

Genes: HFD1, ALD3, ALD2

Subsystem: Beta-alanine metabolism